Butanoate metabolism in Listeria monocytogenes SLCC 2378
Subsystem of AGORA 1.03 Listeria monocytogenes SLCC 2378, a genome-scale metabolic model of Listeria monocytogenes SLCC 2378. It holds 5 reactions and 3 genes.

1. Acetyl-CoA:acetoacetyl-CoA transferase, reversible (ACACCTr)
   Acetoacetyl-CoA + acetate ⇌ acetoacetate + Acetyl-CoA  (cytosol)
   Genes: 879088.6.peg.2203

2. acetoin dehydrogenase complex (ACTNDH)
   (R)-Acetoin + CoA + NAD+ ⇌ acetaldehyde + Acetyl-CoA + H+ + NADH  (cytosol)

3. Acetyl-CoA:butyrate-CoA transferase, reversible (BUTCTr)
   acetate + Butanoyl-CoA ⇌ Acetyl-CoA + butyrate  (cytosol)
   Genes: 879088.6.peg.2203

4. Butyrate kinase, reversible (BUTKr), EC 2.7.2.7
   ATP + butyrate ⇌ ADP + Butanoyl phosphate  (cytosol)
   Genes: 879088.6.peg.1391

5. acetolactate decarboxylase (ACLDC), EC 4.1.1.5
   (S)-2-Acetolactate + H+ → (R)-Acetoin + CO2  (cytosol)
   Genes: 879088.6.peg.2011

Genes: 879088.6.peg.2203, 879088.6.peg.2011, 879088.6.peg.1391